One subsystem of 1262755.0 (lanl/friendlyNets), a genome-scale metabolic model of Blautia sp. CAG:237: 3 reactions and 2 genes.
The model file names no subsystems; reactions are grouped by the subsystem or pathway that their identifiers have in BiGG, VMH, KEGG or MetaCyc, so a group may be only a fragment of its pathway.

1. L-lysine carboxy-lyase (cadaverine-forming), EC 4.1.1.18
   L-Lysine + H+ => Cadaverine + CO2  (cytosol)
   Genes: CDB76701.1

2. Butanoyl-CoA:acetoacetate CoA-transferase, EC 2.8.3.9
   Acetoacetate + Butyryl-CoA <=> Butyrate + Acetoacetyl-CoA  (cytosol)
   Genes: CDB76303.1

3. 6-Amino-2-oxohexanoate cyclation
   2-Oxo-6-aminocaproate => delta1-Piperideine-2-carboxylate + H2O + H+  (cytosol)

Genes: CDB76701.1, CDB76303.1

Subsystem: Lysine degradation